gapfilled_cpd00037_c0 (C-CoMP-STC/GEM-mit1002): Glutathione metabolism
Organism: an organism or community that the file does not name
6 reactions and 17 genes.
The model file names no subsystems; reactions are grouped by the subsystem or pathway that their identifiers have in BiGG, VMH, KEGG or MetaCyc, so a group may be only a fragment of its pathway.

1. gamma-L-Glutamyl-L-cysteine:glycine ligase (ADP-forming), EC 6.3.2.3
   ATP + Glycine + gamma-Glutamylcysteine → ADP + Phosphate + GSH + H+  (cytosol)
   Genes: 2952 or 136

2. Glutathione:hydrogen-peroxide oxidoreductase, EC 1.11.1.9
   H2O2 + 2 GSH → 2 H2O + Oxidized glutathione  (cytosol)
   Genes: 2177 or 1896

3. glutathione:NADP+ oxidoreductase, EC 1.6.4.2, 1.8.1.7
   NADP + 2 GSH ⇌ NADPH + H+ + Oxidized glutathione  (cytosol)
   Genes: 3519

4. glutathione gamma-glutamylaminopeptidase, EC 2.3.2.2, 3.4.19.13
   H2O + GSH ⇌ L-Glutamate + Cys-Gly  (cytosol)
   Genes: 521 or 1529 or 2173 or 402

5. L-Glutamate:L-cysteine gamma-ligase (ADP-forming), EC 6.3.2.2
   ATP + L-Glutamate + L-Cysteine → ADP + Phosphate + H+ + gamma-Glutamylcysteine  (cytosol)
   Genes: 1187

6. L-cysteinylglycine dipeptidase, EC 3.4.11.1, 3.4.11.2, 3.4.11.23
   H2O + Cys-Gly ⇌ Glycine + L-Cysteine  (cytosol)
   Genes: 1614 or 1614 or 3567 or 2371 or 1948 or 977 or 3092 or 3178